bin20.mdl (vicru93/Community-scale-metabolic-modelling-in-AD): superpathway of chorismate metabolism
Organism: an organism or community that the file does not name
4 reactions and 3 genes.
The model file names no subsystems; reactions are grouped by the subsystem or pathway that their identifiers have in BiGG, VMH, KEGG or MetaCyc, so a group may be only a fragment of its pathway.

- 1-4-Dihydroxy-2-naphthoate + Farnesylfarnesylgeraniol => CO2 + PPi + 2-Demethylmenaquinol 8 in the cytosol. 1,4-dihydroxy-2-naphthoate octaprenyltransferase (EC 2.5.1.74), encoded by Petrimonas_sp002356435.CDS.1890 and Petrimonas_sp002356435.CDS.1890_mRNA. Rhea 30100; MetaNetX MNXR97408.
- H2O + GTP => Formate + H+ + 7,8-Dihydroneopterin 3'-triphosphate in the cytosol. GTP 7,8-8,9-dihydrolase (EC 3.5.4.16), encoded by Petrimonas_sp002356435.CDS.1772. Rhea 17476; KEGG R00424; MetaNetX MNXR100453.
- 2-Octaprenyl-3-methyl-5-hydroxy-6-methoxy-1,4-benzoquinol + S-Adenosyl-L-methionine => S-Adenosyl-homocysteine + H+ + Ubiquinol-8 in the cytosol. 5-demethylubiquinone-8 methyltransferase (EC 2.1.1.64), no gene assigned. MetaNetX MNXR97527.
- S-Adenosyl-L-methionine + 2-Octaprenyl-6-methoxy-1,4-benzoquinol => S-Adenosyl-homocysteine + H+ + 2-Octaprenyl3-methyl-6-methoxy- 1,4-benzoquinol in the cytosol. 2-Octaprenyl-6-methoxy-benzoquinol methylase (EC 2.1.1.201), no gene assigned. MetaNetX MNXR115030.

Genes: Petrimonas_sp002356435.CDS.1890, Petrimonas_sp002356435.CDS.1890_mRNA, Petrimonas_sp002356435.CDS.1772